# Cardiolipin Biosynthesis CL(i-12:0/i-15:0/a-15:0/a-13:0)[rac] (SMP0401404)

Organism: Homo sapiens
Category: Metabolite Pathway / Metabolic

## Description
Cardiolipin (CL) is an important component of the inner mitochondrial membrane where it constitutes about 20% of the total lipid composition. It is essential for the optimal function of numerous enzymes that are involved in mitochondrial energy metabolism (Wikipedia). Cardiolipin biosynthesis occurs mainly in the mitochondria, but there also exists an alternative synthesis route for CDP-diacylglycerol that takes place in the endoplasmic reticulum. This second route may supplement this pathway. All membrane-localized enzymes are coloured dark green in the image. First, dihydroxyacetone phosphate (or glycerone phosphate) from glycolysis is used by the cytosolic enzyme glycerol-3-phosphate dehydrogenase [NAD(+)] to synthesize sn-glycerol 3-phosphate. Second, the mitochondrial outer membrane enzyme glycerol-3-phosphate acyltransferase esterifies an acyl-group to the sn-1 position of sn-glycerol 3-phosphate to form 1-acyl-sn-glycerol 3-phosphate (lysophosphatidic acid or LPA). Third, the enzyme 1-acyl-sn-glycerol-3-phosphate acyltransferase converts LPA into phosphatidic acid (PA or 1,2-diacyl-sn-glycerol 3-phosphate) by esterifying an acyl-group to the sn-2 position of the glycerol backbone. PA is then transferred to the inner mitochondrial membrane to continue cardiolipin synthesis. Fourth, magnesium-dependent phosphatidate cytidylyltransferase catalyzes the conversion of PA into CDP-diacylglycerol. Fifth, CDP-diacylglycerol--glycerol-3-phosphate 3-phosphatidyltransferase synthesizes phosphatidylglycerophosphate (PGP). Sixth, phosphatidylglycerophosphatase and protein-tyrosine phosphatase dephosphorylates PGP to form phosphatidylglycerol (PG). Last, cardiolipin synthase catalyzes the synthesis of cardiolipin by transferring a phosphatidyl group from a second CDP-diacylglycerol to PG. It requires a divalent metal cation cofactor.

## Reactions among these elements
1. Dihydroxyacetone phosphate + NADH => Glycerol 3-phosphate + NAD; catalysed by Glycerol-3-phosphate dehydrogenase [NAD(+)], cytoplasmic (GPD1)
2. Isododecanoyl-CoA + Glycerol 3-phosphate => Coenzyme A + LysoPA(i-12:0/0:0); catalysed by Glycerol-3-phosphate acyltransferase (GPAM)
3. LysoPA(i-12:0/0:0) + Isopentadecanoyl-CoA => PA(i-12:0/i-15:0) + Coenzyme A; catalysed by 1-Acyl-sn-glycerol-3-phosphate acyltransferase epsilon (AGPAT5)
4. Cytidine triphosphate + PA(i-12:0/i-15:0) => Pyrophosphate + CDP-DG(i-12:0/i-15:0); catalysed by Phosphatidate cytidylyltransferase 2 (CDS2)
5. CDP-DG(i-12:0/i-15:0) + Glycerol 3-phosphate => PGP(i-12:0/i-15:0) + Cytidine monophosphate; catalysed by CDP-diacylglycerol--glycerol-3-phosphate 3-phosphatidyltransferase, mitochondrial (PGS1)

## Proteins
Glycerol-3-phosphate dehydrogenase [NAD(+)], cytoplasmic (GPD1, P21695); 1-Acyl-sn-glycerol-3-phosphate acyltransferase epsilon (AGPAT5, Q9NUQ2); Phosphatidate cytidylyltransferase 2 (CDS2, O95674); CDP-diacylglycerol--glycerol-3-phosphate 3-phosphatidyltransferase, mitochondrial (PGS1, Q32NB8); Phosphatidylglycerophosphatase and protein-tyrosine phosphatase 1 (PTPMT1, Q8WUK0); Cardiolipin synthase (CRLS1, Q9UJA2); Glycerol-3-phosphate acyltransferase

## Genes in the diagram
GPAM

## Metabolites
CDP-DG(a-15:0/a-13:0); CDP-DG(i-12:0/i-15:0); Coenzyme A; Cytidine monophosphate; Cytidine triphosphate; Dihydroxyacetone phosphate; Glycerol 3-phosphate; Hydrogen Ion; Isododecanoyl-CoA; Isopentadecanoyl-CoA; LysoPA(i-12:0/0:0); NAD; NADH; PA(i-12:0/i-15:0); PG(16:0/16:0); PGP(i-12:0/i-15:0); Phosphate; Pyrophosphate; Water

## References
PMID 16678169, PMID 21173190, PMID 22409430, PMID 16460752, PMID 24549054, PMID 7772607, PMID 14702039, PMID 17974005